One subsystem of BPE_RA6 (Devlin-Moyer/macaw), a genome-scale metabolic model of an organism or community that the file does not name: 8 reactions and 6 genes.

reaction | equation | compartment | EC | gene rule | PMID
GTP 7,8-8,9-dihydrolase (diphosphate-forming) | 3 H2O + GTP <=> Diphosphate + Formate + 2,5-Diamino-6-(5-phospho-D-ribosylamino)pyrimidin-4(3H)-one | system | 3.5.4.25 | BP0471 or BP3484 | -
D-ribulose 5-phosphate formate-lyase (L-3,4-dihydroxybutan-2-one 4-phosphate-forming) | D-Ribulose 5-phosphate <=> Formate + L-3,4-Dihydroxybutan-2-one 4-phosphate | system | 4.1.99.12 | BP0471 or BP3484 | -
5-amino-6-(D-ribitylamino)uracil butanedionetransferase | 5-Amino-6-(1-D-ribitylamino)uracil + L-3,4-Dihydroxybutan-2-one 4-phosphate <=> 2 H2O + Orthophosphate + 6,7-Dimethyl-8-(D-ribityl)lumazine | system | 2.5.1.78 | BP3485 | -
6,7-Dimethyl-8-(1-D-ribityl)lumazine:6,7-dimethyl-8-(1-D-ribityl)lumazine 2,3-butanediyltransferase | 2 6,7-Dimethyl-8-(D-ribityl)lumazine <=> Riboflavin + 5-Amino-6-(1-D-ribitylamino)uracil | system | 2.5.1.9 | BP2874 | -
ATP:riboflavin 5'-phosphotransferase | ATP + Riboflavin <=> ADP + FMN | system | 2.7.1.26 | BP1754 | -
ATP:FMN adenylyltransferase | ATP + FMN <=> Diphosphate + FAD | system | 2.7.7.2 | BP1754 | -
2,5-Diamino-6-hydroxy-4-(5-phosphoribosylamino)-pyrimidine 2-aminohydrolase | H2O + 2,5-Diamino-6-(5-phospho-D-ribosylamino)pyrimidin-4(3H)-one <=> Ammonia + 5-Amino-6-(5'-phosphoribosylamino)uracil | system | 3.5.4.26 | BP2948 | -
5-amino-6-(5-phosphoribitylamino)uracil:NADP+ 1'-oxidoreductase | NADP+ + 5-Amino-6-(5'-phospho-D-ribitylamino)uracil <=> NADPH + H+ + 5-Amino-6-(5'-phosphoribosylamino)uracil | system | 1.1.1.193 | BP2948 | -

Genes: BP2874, BP1754, BP0471, BP3484, BP2948, BP3485

Subsystem: Riboflavin metabolism